EMBL GEMs Hungatella hathewayi DSM 13479: Membrane Lipid Metabolism
Organism: Hungatella hathewayi DSM 13479
34 reactions and 9 genes.
The model file names no subsystems; reactions are grouped by the subsystem or pathway that their identifiers have in BiGG, VMH, KEGG or MetaCyc, so a group may be only a fragment of its pathway.

- FAD + Tetradecanoyl-CoA (n-C14:0CoA) <-> FADH2 + Trans-Tetradec-2-enoyl-CoA in the cytosol. Acyl-CoA dehydrogenase (tetradecanoyl-CoA) (EC 1.3.99.3), no gene assigned.
- Tetradecenoyl-CoA (n-C14:1CoA) <-> Trans-Tetradec-2-enoyl-CoA in the cytosol. 3-cis-2-trans-enoyl-CoA isomerase (EC 5.3.3.8), encoded by NQ487_RS20515 [WP_006772977_1].
- (S)-3-Hydroxytetradecanoyl-CoA <-> H2O + Trans-Tetradec-2-enoyl-CoA in the cytosol. 3-hydroxyacyl-CoA dehydratase (3-hydroxytetradecanoyl-CoA) (EC 4.2.1.74), no gene assigned.
- Hexadecenoyl-CoA (n-C16:1CoA) <-> Trans-Hexadec-2-enoyl-CoA in the cytosol. 3-cis-2-trans-enoyl-CoA isomerase (EC 5.3.3.8), encoded by NQ487_RS20515 [WP_006772977_1].
- (S)-3-Hydroxyhexadecanoyl-CoA <-> H2O + Trans-Hexadec-2-enoyl-CoA in the cytosol. 3-hydroxyacyl-CoA dehydratase (3-hydroxyhexadecanoyl-CoA) (EC 4.2.1.74), no gene assigned.
- Octadecenoyl-CoA (n-C18:1CoA) <-> Trans-Octadec-2-enoyl-CoA in the cytosol. 3-cis-2-trans-enoyl-CoA isomerase (EC 5.3.3.8), encoded by NQ487_RS20515 [WP_006772977_1].
- (S)-3-Hydroxyoctadecanoyl-CoA <-> H2O + Trans-Octadec-2-enoyl-CoA in the cytosol. 3-hydroxyacyl-CoA dehydratase (3-hydroxyoctadecanoyl-CoA) (EC 4.2.1.134), no gene assigned.
- (S)-3-Hydroxydodecanoyl-CoA + NAD+ -> 3-Oxododecanoyl-CoA + H+ + NADH in the cytosol. 3-hydroxyacyl-CoA dehydrogenase (3-oxododecanoyl-CoA) (EC 1.1.1.35), encoded by NQ487_RS20515 [WP_006772977_1].
- 3-Oxododecanoyl-CoA + CoA -> Acetyl-CoA + Decanoyl-CoA (n-C10:0CoA) in the cytosol. Acetyl-CoA C-acyltransferase (decanoyl-CoA) (r) (EC 2.3.1.9), encoded by NQ487_RS27470 [WP_006773835_1].
- 2 Acetyl-CoA <-> Acetoacetyl-CoA + CoA in the cytosol. Acetyl-CoA C-acetyltransferase (EC 2.3.1.9), encoded by NQ487_RS27470 [WP_006773835_1].
- Acetoacetyl-CoA + H+ + NADH <-> (S)-3-Hydroxybutanoyl-CoA + NAD+ in the cytosol. 3-hydroxyacyl-CoA dehydrogenase (acetoacetyl-CoA) (EC 1.1.1.35), no gene assigned.
- (S)-3-Hydroxybutanoyl-CoA + NAD+ -> Acetoacetyl-CoA + H+ + NADH in the cytosol. 3-hydroxyacyl-CoA dehydrogenase (acetoacetyl-CoA) (EC 1.1.1.35), encoded by NQ487_RS20515 [WP_006772977_1].
- Acetyl-CoA + Butanoyl-CoA <-> 3-Oxohexanoyl-CoA + CoA in the cytosol. Acetyl-CoA C-acyltransferase (butanoyl-CoA) (r) (EC 2.3.1.9), encoded by NQ487_RS27470 [WP_006773835_1].
- 3-Oxohexanoyl-CoA + H+ + NADH <-> (S)-3-Hydroxyhexanoyl-CoA + NAD+ in the cytosol. 3-hydroxyacyl-CoA dehydrogenase (3-oxohexanoyl-CoA) (EC 1.1.1.35), no gene assigned.
- (S)-3-Hydroxyhexanoyl-CoA + NAD+ -> 3-Oxohexanoyl-CoA + H+ + NADH in the cytosol. 3-hydroxyacyl-CoA dehydrogenase (3-oxohexanoyl-CoA) (EC 1.1.1.35), encoded by NQ487_RS20515 [WP_006772977_1].
- Acetyl-CoA + Hexanoyl-CoA (n-C6:0CoA) <-> 3-Oxooctanoyl-CoA + CoA in the cytosol. Acetyl-CoA C-acyltransferase (hexanoyl-CoA) (r) (EC 2.3.1.9), encoded by NQ487_RS27470 [WP_006773835_1].
- 3-Oxooctanoyl-CoA + H+ + NADH <-> (S)-3-Hydroxyoctanoyl-CoA + NAD+ in the cytosol. 3-hydroxyacyl-CoA dehydrogenase (3-oxooctanoyl-CoA) (EC 1.1.1.35), no gene assigned.
- (S)-3-Hydroxyoctanoyl-CoA + NAD+ -> 3-Oxooctanoyl-CoA + H+ + NADH in the cytosol. 3-hydroxyacyl-CoA dehydrogenase (3-oxooctanoyl-CoA) (EC 1.1.1.35), encoded by NQ487_RS20515 [WP_006772977_1].
- Acetyl-CoA + Octanoyl-CoA (n-C8:0CoA) <-> 3-Oxodecanoyl-CoA + CoA in the cytosol. Acetyl-CoA C-acyltransferase (octanoyl-CoA) (r) (EC 2.3.1.9), encoded by NQ487_RS27470 [WP_006773835_1].
- 3-Oxodecanoyl-CoA + H+ + NADH <-> (S)-3-Hydroxydecanoyl-CoA + NAD+ in the cytosol. 3-hydroxyacyl-CoA dehydrogenase (3-oxodecanoyl-CoA) (EC 1.1.1.35), no gene assigned.
- (S)-3-Hydroxydecanoyl-CoA + NAD+ -> 3-Oxodecanoyl-CoA + H+ + NADH in the cytosol. 3-hydroxyacyl-CoA dehydrogenase (3-oxodecanoyl-CoA) (EC 1.1.1.35), encoded by NQ487_RS20515 [WP_006772977_1].
- Acetyl-CoA + Dodecanoyl-CoA (n-C12:0CoA) <-> 3-Oxotetradecanoyl-CoA + CoA in the cytosol. Acetyl-CoA C-acyltransferase (dodecanoyl-CoA) (r) (EC 2.3.1.9), encoded by NQ487_RS27470 [WP_006773835_1].
- 3-Oxotetradecanoyl-CoA + H+ + NADH <-> (S)-3-Hydroxytetradecanoyl-CoA + NAD+ in the cytosol. 3-hydroxyacyl-CoA dehydrogenase (3-oxotetradecanoyl-CoA) (EC 1.1.1.35), no gene assigned.
- (S)-3-Hydroxytetradecanoyl-CoA + NAD+ -> 3-Oxotetradecanoyl-CoA + H+ + NADH in the cytosol. 3-hydroxyacyl-CoA dehydrogenase (3-oxotetradecanoyl-CoA) (EC 1.1.1.35), encoded by NQ487_RS20515 [WP_006772977_1].
- Acetyl-CoA + Tetradecanoyl-CoA (n-C14:0CoA) <-> 3-Oxohexadecanoyl-CoA + CoA in the cytosol. Acetyl-CoA C-acyltransferase (tetradecanoyl-CoA) (r) (EC 2.3.1.9), encoded by NQ487_RS27470 [WP_006773835_1].
- 3-Oxooctadecanoyl-CoA + CoA <-> Acetyl-CoA + Palmitoyl-CoA (n-C16:0CoA) in the cytosol. Acetyl-CoA acyltransferase (hexadecanoyl-CoA), (r), encoded by NQ487_RS27470 [WP_006773835_1].
- Acetyl-CoA + ATP + Bicarbonate -> ADP + H+ + Malonyl-CoA + Phosphate in the cytosol. Acetyl-CoA carboxylase (EC 6.4.1.2), encoded by accB [WP_006772555_1] and NQ487_RS00265 [WP_006772557_1] and NQ487_RS00270 [WP_006772559_1].
- Acyl carrier protein + Malonyl-CoA <-> CoA + Malonyl-[acyl-carrier protein] in the cytosol. Malonyl-CoA-ACP transacylase (EC 2.3.1.86), encoded by fabD [WP_006772552_1] and acpP [WP_006775640_1].
- Acetyl-ACP + H+ + Malonyl-[acyl-carrier protein] -> Acyl carrier protein + Acetoacetyl-ACP + CO2 in the cytosol. Beta-ketoacyl-ACP synthase (EC 2.3.1.86), encoded by fabF [WP_006772554_1] or NQ487_RS00225 [WP_039891237_1].
- Acyl carrier protein + Acetyl-CoA <-> Acetyl-ACP + CoA in the cytosol. Acetyl-CoA ACP transacylase (EC 2.3.1.86), encoded by NQ487_RS00225 [WP_039891237_1] or (acpP [WP_006775640_1] and NQ487_RS00225 [WP_039891237_1]).
- Acetyl-CoA + H+ + Malonyl-[acyl-carrier protein] -> Acetoacetyl-ACP + CO2 + CoA in the cytosol. Beta-ketoacyl-ACP synthase (2) (EC 2.3.1.180), encoded by NQ487_RS00225 [WP_039891237_1].
- H+ + Malonyl-[acyl-carrier protein] -> Acetyl-ACP + CO2 in the cytosol. Malonyl-ACP decarboxylase (EC 4.1.1.87), encoded by NQ487_RS00225 [WP_039891237_1].
- (S)-3-Hydroxyhexadecanoyl-CoA + NAD+ -> 3-Oxohexadecanoyl-CoA + H+ + NADH in the cytosol. 3-hydroxyacyl-CoA dehydrogenase (3-oxohexadecanoyl-CoA) (EC 1.1.1.35), encoded by NQ487_RS20515 [WP_006772977_1].
- (S)-3-Hydroxyoctadecanoyl-CoA + NAD+ -> 3-Oxooctadecanoyl-CoA + H+ + NADH in the cytosol. 3-hydroxyacyl-CoA dehydrogenase (3-oxooctadecanoyl-CoA) (EC 1.1.1.35), encoded by NQ487_RS20515 [WP_006772977_1].